AGORA2 Staphylococcus aureus subsp aureus DR10: Citric acid cycle
Organism: Staphylococcus aureus subsp aureus DR10
22 reactions and 22 genes.

- Citrate <-> cis-Aconitate + H2O in the cytosol. aconitase (half-reaction A, Citrate hydro-lyase) (EC 4.2.1.3), encoded by ST398NM02_RS11405 and unknown gene.
- cis-Aconitate + H2O <-> Isocitrate in the cytosol. aconitase (half-reaction B, Isocitrate hydro-lyase) (EC 4.2.1.3), encoded by unknown gene and ST398NM02_RS11405.
- Isocitrate + NAD+ -> 2-Oxoglutarate + CO2 + NADH in the cytosol. isocitrate dehydrogenase NAD irreversible, no gene assigned.
- CO2 + Reduced ferredoxin + Succinyl-CoA <-> 2-Oxoglutarate + CoA + Oxidized ferredoxin + H+ in the cytosol. 2-oxoglutarate synthase (rev) (EC 1.2.7.3), encoded by 1155079.3.1814_15.peg.
- 2-Oxoglutarate + H+ + Thiamine diphosphate -> 3-Carboxy-1-hydroxypropyl-ThPP + CO2 in the cytosol. 2-oxoglutarate dehydrogenase (EC 1.2.4.2), encoded by 1155079.3.1330_11.peg or 1155079.3.1331_12.peg.
- 3-Carboxy-1-hydroxypropyl-ThPP + lipoamide <-> S-Succinyldihydrolipoamide + Thiamine diphosphate in the cytosol. 3-Carboxy-1-hydroxypropyl-ThPP:lipoamide (EC 1.2.4.2), encoded by 1155079.3.1330_11.peg or 1155079.3.1331_12.peg.
- Isocitrate + NADP+ -> 2-Oxoglutarate + CO2 + NADPH in the cytosol. Isocitrate Dehydrogenase (NADP) (EC 1.1.1.42), encoded by 1155079.3.317_7.peg.
- Citrate + CoA + H+ <-> Acetyl-CoA + H2O + Oxaloacetate in the cytosol. Oxaloacetate synthase, reversible (EC 2.3.3.1, 2.3.3.3, 4.1.3.7), encoded by 1155079.3.318.peg.
- L-malate + NAD+ <-> H+ + NADH + Oxaloacetate in the cytosol. Malate Dehydrogenase (EC 1.1.1.299, 1.1.1.37), encoded by 1155079.3.1480_38.peg or 1155079.3.1786_38.peg.
- ATP + Oxaloacetate -> ADP + CO2 + Phosphoenolpyruvate in the cytosol. phosphoenolpyruvate carboxykinase (EC 4.1.1.49), encoded by 1155079.3.407_20.peg.
- FADH2 + Ubiquinone-8 <-> FAD + Ubiquinol-8 in the cytosol. succinate dehyrdogenase (EC 1.3.99.1), encoded by (ST398NM02_RS06975 and ST398NM02_RS06980) or ST398NM02_RS06985.
- Fumarate + Ubiquinol-8 -> Ubiquinone-8 + Succinate in the cytosol. fumarate reductase (EC 1.3.99.1), no gene assigned.
- FAD + Succinate <-> FADH2 + Fumarate in the cytosol. succinate dehydrogenase (EC 1.3.5.2), encoded by ST398NM02_RS06980 and ST398NM02_RS06985 and ST398NM02_RS06975.
- Fumarate + H2O <-> L-malate in the cytosol. Fumarase (EC 4.2.1.2), encoded by 1155079.3.2340_36.peg.
- FAD + L-malate -> FADH2 + Oxaloacetate in the cytosol. (S)-Malate:FAD oxidoreductase, irreversible, encoded by ST398NM02_RS13340 or ST398NM02_RS15860.
- L-malate + Ubiquinone-8 -> Oxaloacetate + Ubiquinol-8 in the cytosol. Malate dehydrogenase (ubiquinone 8 as acceptor) (EC 1.1.5.4), encoded by 1155079.3.2289_40.peg.
- L-malate + Menaquinone 8 -> Menaquinol 8 + Oxaloacetate in the cytosol. Malate dehydrogenase (menaquinone 8 as acceptor) (EC 1.1.5.4), encoded by 1155079.3.2289_40.peg.
- L-malate + NAD+ -> CO2 + NADH + Pyruvate in the cytosol. malic enzyme (NAD) (EC 1.1.1.38), encoded by ST398NM02_RS09915.
- Ubiquinone-8 + Succinate -> Fumarate + Ubiquinol-8 in the cytosol. succinate dehydrogenase (irreversible) (EC 1.3.5.2), encoded by 1155079.3.509_28.peg or 1155079.3.510_27.peg or 1155079.3.511_32.peg.
- Menaquinone 8 + Succinate -> Fumarate + Menaquinol 8 in the cytosol. succinate dehydrogenase (irreversible) (menaquinone8), encoded by 1155079.3.509_28.peg or 1155079.3.510_27.peg or 1155079.3.511_32.peg.
- ATP + CoA + Succinate <-> ADP + phosphate + Succinyl-CoA in the cytosol. succinyl-CoA synthetase (ADP-forming) (EC 6.2.1.5), encoded by 1155079.3.1860_20.peg or 1155079.3.1861_21.peg.
- dihydrolipoamide + Succinyl-CoA -> S-Succinyldihydrolipoamide + CoA in the cytosol. succinyl-CoA:enzyme N6-(dihydrolipoyl)lysine S-succinyltransferase, irreversible, encoded by 1155079.3.1330_11.peg or 1155079.3.1331_12.peg.

Genes: 1155079.3.1330_11.peg, 1155079.3.1331_12.peg, ST398NM02_RS11405, 1155079.3.2340_36.peg, 1155079.3.317_7.peg, ST398NM02_RS13340, ST398NM02_RS15860, 1155079.3.1480_38.peg, 1155079.3.1786_38.peg, 1155079.3.2289_40.peg, ST398NM02_RS09915, 1155079.3.318.peg, 1155079.3.1814_15.peg, 1155079.3.407_20.peg, ST398NM02_RS06980, ST398NM02_RS06985, ST398NM02_RS06975, 1155079.3.509_28.peg, 1155079.3.510_27.peg, 1155079.3.511_32.peg, 1155079.3.1860_20.peg, 1155079.3.1861_21.peg